MetaCyc:glycolysis IV in an organism or community that the file does not name
Subsystem of Model Exported from COBRA Toolbox (emilpaulitz/PCM), a genome-scale metabolic model of an organism or community that the file does not name. It holds 8 reactions and 20 genes.

1. 2-phospho-D-glycerate hydro-lyase (phosphoenolpyruvate-forming), EC 4.2.1.11
   2-Phosphoglycerate <-> H2O, water + Phosphoenolpyruvate  (chloroplast)
   Genes: lcl_OU466861.1_prot_CAH2067183.1_2577

2. Pyr kinase, EC 2.7.1.40
   Adenosine 5-diphosphate + Phosphoenolpyruvate + H+, proton -> Adenosine 5-triphosphate + Pyruvate  (chloroplast)
   Genes: (lcl_OU466857.2_prot_CAH2034938.1_1124 and lcl_OU466859.2_prot_CAH2052985.1_1232) or (lcl_OU466859.2_prot_CAH2052985.1_1232 and lcl_OU466862.2_prot_CAH2070181.1_1023)

3. ATP:D-fructose-6-phosphate 1-phosphotransferase, EC 2.7.1.11
   Adenosine 5-triphosphate + H+, proton + D-Fructose 6-phosphate -> Adenosine 5-diphosphate + Fructose 1,6-bisphosphate  (chloroplast)
   Genes: TAV2_LOCUS14818 or lcl_OU466858.1_prot_CAH2043990.1_509 or lcl_OU466860.2_prot_CAH2061511.1_2645

4. ATP:3-phospho-D-glycerate 1-phosphotransferase, EC 2.7.2.3
   Adenosine 5-triphosphate + 3-Phosphoglycerate <-> Adenosine 5-diphosphate + 3-Phospho-D-glyceroyl phosphate  (chloroplast)
   Genes: lcl_OU466857.2_prot_CAH2033544.1_158 or lcl_OU466859.2_prot_CAH2053875.1_2121 or lcl_OU466861.1_prot_CAH2067906.1_3020

5. D-glyceraldehyde-3-phosphate:NAD+ oxidoreductase (phosphorylating), EC 1.2.1.12, 1.2.1.59
   NAD+ + Orthophosphate + Glyceraldehyde 3-phosphate <-> NADH + H+, proton + 3-Phospho-D-glyceroyl phosphate  (chloroplast)
   Genes: TAV2_LOCUS17595 or lcl_OU466857.2_prot_CAH2037384.1_2654 or lcl_OU466861.1_prot_CAH2067905.1_3019

6. D-fructose-1,6-bisphosphate D-glyceraldehyde-3-phosphate-lyase (glycerone-phosphate-forming), EC 4.1.2.13
   Fructose 1,6-bisphosphate <-> 4 H+, proton + Dihydroxyacetone phosphate + Glyceraldehyde 3-phosphate  (chloroplast)
   Genes: TAV2_LOCUS13942 or lcl_OU466860.2_prot_CAH2061619.1_2753

7. D-glyceraldehyde-3-phosphate aldose-ketose-isomerase, EC 5.3.1.1
   Glyceraldehyde 3-phosphate <-> Dihydroxyacetone phosphate  (chloroplast)
   Genes: TAV2_LOCUS14668 or lcl_OU466860.2_prot_CAH2061636.1_2770

8. D-phosphoglycerate 2,3-phosphomutase, EC 5.4.2.11, 5.4.2.12
   2-Phosphoglycerate <-> 3-Phosphoglycerate  (chloroplast)
   Genes: TAV2_LOCUS1384 or lcl_OU466857.2_prot_CAH2033594.1_208 or lcl_OU466861.1_prot_CAH2067784.1_2898

Genes: lcl_OU466861.1_prot_CAH2067183.1_2577, TAV2_LOCUS14818, lcl_OU466858.1_prot_CAH2043990.1_509, lcl_OU466860.2_prot_CAH2061511.1_2645, TAV2_LOCUS14668, lcl_OU466860.2_prot_CAH2061636.1_2770, TAV2_LOCUS17595, lcl_OU466857.2_prot_CAH2037384.1_2654, lcl_OU466861.1_prot_CAH2067905.1_3019, TAV2_LOCUS13942, lcl_OU466860.2_prot_CAH2061619.1_2753, lcl_OU466857.2_prot_CAH2033544.1_158, lcl_OU466859.2_prot_CAH2053875.1_2121, lcl_OU466861.1_prot_CAH2067906.1_3020, TAV2_LOCUS1384, lcl_OU466857.2_prot_CAH2033594.1_208, lcl_OU466861.1_prot_CAH2067784.1_2898, lcl_OU466857.2_prot_CAH2034938.1_1124, lcl_OU466859.2_prot_CAH2052985.1_1232, lcl_OU466862.2_prot_CAH2070181.1_1023